beta-Alanine metabolism in Clostridium thermocellum (strain ATCC 27405 / DSM 1237)
Subsystem of Path2Models BMID000000141509, a genome-scale metabolic model of Clostridium thermocellum (strain ATCC 27405 / DSM 1237). It holds 5 reactions and 6 genes.
The model assigns no subsystems; reactions are grouped by the KEGG pathway of their KEGG reaction, so a group may be only a fragment of its pathway. Arrows are two-way because the pipeline did not curate directions.

reaction | equation | compartment | EC | gene rule | PMID
MNXR337_i: 4-aminobutanal:NAD+ 1-oxidoreductase | H2O + 4-ammoniobutanal + NAD(+) <=> 2 H(+) + NADH(2-) + 4-aminobutanoate | intracellular | 1.2.1.-, 1.2.1.19, 1.2.1.3 | CTHE_RS11640 [Cthe_2238] | -
MNXR938_i: 3-aminopropanal:NAD+ oxidoreductase | H2O + 3-ammoniopropanal + NAD(+) <=> 2 H(+) + NADH(2-) + beta-alanine zwitterion | intracellular | 1.2.1.-, 1.2.1.19, 1.2.1.3, 1.2.1.5, 1.2.1.8 | CTHE_RS11640 [Cthe_2238] | -
MNXR4088_i: (R)-Pantoate:beta-alanine ligase (AMP-forming) | H(+) + diphosphate(3-) + AMP + (R)-pantothenate <=> beta-alanine zwitterion + ATP + (R)-pantoate | intracellular | 6.3.2.1 | panC [Cthe_0901] or MetaCyc_GIW8_935_MONOMER | -
MNXR855_i: L-aspartate 1-carboxy-lyase (beta-alanine-forming) | H(+) + L-aspartate(1-) <=> CO(2) + beta-alanine zwitterion | intracellular | 4.1.1.11, 4.1.1.15 | panD [Cthe_0900] or MetaCyc_GIW8_934_MONOMER | -
MNXR4895_i: S-adenosylmethioninamine:spermidine 3-aminopropyltransferase | H(+) + 5'-S-methyl-5'-thioadenosine + spermine(4+) <=> spermidine(3+) + S-adenosylmethioninaminium | intracellular | 2.5.1.16, 2.5.1.22 | speE [Cthe_0694] | -

Genes: CTHE_RS11640, speE, panC, MetaCyc_GIW8_935_MONOMER, panD, MetaCyc_GIW8_934_MONOMER